Pyrimidine metabolism in Clostridioides difficile 630
Subsystem of Clostridium difficile 630 (csbl/Jenior_CdifficileGENRE_2021), a genome-scale metabolic model of Clostridioides difficile 630. It holds 12 reactions and 13 genes.
The model file names no subsystems; reactions are grouped by the subsystem or pathway that their identifiers have in BiGG, VMH, KEGG or MetaCyc, so a group may be only a fragment of its pathway.

reaction | equation | compartment | EC | gene rule | PMID
rxn01218_c: 2'-Deoxycytidine 5'-monophosphate phosphohydrolase | Phosphate + Deoxycytidine => H2O + dCMP | cytosol | 3.1.3.-, 3.1.3.5 | 272563.8.peg.2660 | -
rxn01217_c: dCMP aminohydrolase | H2O + H+ + dCMP => NH3 + dUMP | cytosol | 3.5.4.12 | 272563.8.peg.1994 or 272563.8.peg.3642 | -
rxn05059_c: dCTP aminohydrolase (dUMP-forming) | 2 H2O + dCTP <=> PPi + NH3 + H+ + dUMP | cytosol | 3.5.4.30 | 272563.8.peg.2558 | -
rxn01520_c: 5,10-Methylenetetrahydrofolate:dUMP C-methyltransferase | 5-10-Methylenetetrahydrofolate + dUMP => dTMP + Dihydrofolate | cytosol | 2.1.1.45 | - | -
rxn01513_c: ATP:dTMP phosphotransferase | ATP + H+ + dTMP => ADP + dTDP | cytosol | 2.7.4.12, 2.7.4.13, 2.7.4.9 | 272563.8.peg.3718 | -
rxn00363_c: Cytidine-5'-monophosphate phosphohydrolase | H2O + CMP => Phosphate + Cytidine | cytosol | 3.1.3.5, 3.1.3.91 | 272563.8.peg.2660 | -
rxn00410_c: UTP:ammonia ligase(ADP-forming) | ATP + NH3 + UTP => ADP + Phosphate + CTP + 2 H+ | cytosol | 6.3.4.2 | 272563.8.peg.1873 | -
rxn01799_c: deoxyuridine:orthophosphate 2-deoxy-D-ribosyltransferase | Phosphate + Deoxyuridine <=> Uracil + deoxyribose-1-phosphate | cytosol | 2.4.2.1, 2.4.2.23, 2.4.2.3 | 272563.8.peg.1283 or 272563.8.peg.1284 | -
rxn00711_c: UMP:diphosphate phospho-alpha-D-ribosyltransferase | Uracil + PRPP => PPi + H+ + UMP | cytosol | 2.4.2.9 | 272563.8.peg.2720 and 272563.8.peg.3645 | -
rxn05289_c: NADPH:oxidized-thioredoxin oxidoreductase | NADPH + H+ + trdox <=> NADP + trdrd | cytosol | 1.6.4.5, 1.8.1.9 | 272563.8.peg.1769 or 272563.8.peg.2227 or 272563.8.peg.2471 | -
rxn13251_c: Fumarate dependent DHORD | 2 H+ + Fumarate + S-Dihydroorotate <=> Succinate + Orotate | cytosol | 1.3.98.1 | - | -
rxn00116_c: UDP phosphohydrolase | H2O + UDP => Phosphate + 2 H+ + UMP | cytosol | 3.6.1.5, 3.6.1.6 | - | -

Genes: 272563.8.peg.2660, 272563.8.peg.1994, 272563.8.peg.3642, 272563.8.peg.2720, 272563.8.peg.3645, 272563.8.peg.1873, 272563.8.peg.2558, 272563.8.peg.1283, 272563.8.peg.1284, 272563.8.peg.3718, 272563.8.peg.1769, 272563.8.peg.2227, 272563.8.peg.2471